rc_C_griseus (natJimenez/eukaryo_methods): Fructose and mannose metabolism
Organism: an organism or community that the file does not name
20 reactions and 40 genes.
The model file names no subsystems; reactions are grouped by the subsystem or pathway that their identifiers have in BiGG, VMH, KEGG or MetaCyc, so a group may be only a fragment of its pathway.

- NAD+ + D-sorbitol ⇌ keto-D-fructose + NADH + H+ in the system. D-sorbitol dehydrogenase;L-sorbitol dehydrogenase (EC 1.1.1.14), encoded by EGV97184.1. PMID 19723296, 21212945.
- GTP + alpha-D-mannose 1-phosphate + H+ → GDP-alpha-D-mannose + diphosphate in the system. GDP-D-mannose pyrophosphorylase;mannose-1-phosphate-guanyltransferase;mannose-1-phosphate guanylyltransferase (EC 2.7.7.13), encoded by EGW07805.1 or EGW08929.1.
- GDP-alpha-D-mannose → GDP-4-dehydro-alpha-D-rhamnose + H2O in the system. GDP-mannose 4,6-dehydratase;GDP-D-mannose dehydratase;GDP-D-mannose 4,6-dehydratase;GDP-alpha-D-mannose 4,6-dehydratase (EC 4.2.1.47), encoded by EGV99236.1.
- GDP-4-dehydro-alpha-D-rhamnose + NADPH + H+ → GDP-beta-L-fucose + NADP+ in the system. GDP-4-keto-6-deoxymannose-3,5-epimerase-4-reductase;GDP-L-fucose synthase (EC 1.1.1.271), encoded by EGW13771.1.
- ATP + beta-D-fructofuranose 6-phosphate → ADP + beta-D-fructose 2,6-bisphosphate + H+ in the system. fructose-6P, 2 kinase (EC 2.7.1.105), encoded by EGV92135.1 or EGV95080.1 or EGW00959.1 or EGW02315.1.
- beta-D-fructose 2,6-bisphosphate + H2O ⇌ beta-D-Fructose 6-phosphate + phosphoric acid in the system. D-Fructose-2,6-bisphosphate 2-phosphohydrolase (EC 3.1.3.46), encoded by EGV95080.1 or EGW02315.1 or EGV92135.1 or EGW00959.1 or EGV98498.1.
- ATP + D-Fructose ⇌ ADP + beta-D-Fructose 6-phosphate in the system. ATP:D-fructose 6-phosphotransferase (EC 2.7.1.1, 2.7.1.4), encoded by EGV93783.1 or EGV93784.1 or EGV96489.1 or EGW02420.1 or EGV96340.1.
- D-Mannose 6-phosphate ⇌ beta-D-Fructose 6-phosphate in the system. D-mannose-6-phosphate aldose-ketose-isomerase (EC 5.3.1.8), encoded by EGW04018.1.
- alpha-D-mannose 1-phosphate ⇌ CPD-15979 in the system. phosphomannose mutase;phosphomannomutase (EC 5.4.2.8), encoded by EGV96898.1 or EGW13957.1 or EGW14817.1.
- ATP + beta-D-fructofuranose → ADP + beta-D-fructofuranose 1-phosphate + H+ in the system. ketohexokinase (EC 2.7.1.3), encoded by EGV95862.1.
- beta-D-fructofuranose 1-phosphate → glycerone phosphate + D-glyceraldehyde in the system. fructose-1-phosphate aldolase;fructose-bisphosphate aldolase;fructose bisphosphate aldolase (EC 4.1.2.13), encoded by EGV99428.1 or EGW01597.1 or EGW09867.1 or EGW11725.1 or EGW15230.1.
- ATP + D-glyceraldehyde → ADP + D-glyceraldehyde 3-phosphate + H+ in the system. TRIOKINASE-RXN (EC 2.7.1.28), encoded by EGW14445.1.
- ATP + N-acetyl-D-glucosamine → ADP + N-ACETYL-D-GLUCOSAMINE-6-P + H+ in the system. N-acetyl-D-glucosamine kinase;N-acetylglucosamine kinase (EC 2.7.1.59), encoded by EGW11143.1.
- ATP + D-mannopyranose → ADP + CPD-15979 + H+ in the system. ATP:D-mannose 6-phosphotransferase;mannokinase;hexokinase (EC 2.7.1.7), encoded by EGV93783.1 or EGV93784.1 or EGV96489.1 or EGW02420.1 or EGV96340.1.
- N-ACETYLNEURAMINATE ⇌ N-acetyl-D-mannosamine + pyruvate in the system. N-acetylneuraminate lyase (EC 4.1.3.3), encoded by EGW08711.1.
- ATP + L-Fucopyranoses → ADP + beta-L-fucose 1-phosphate + H+ in the system. L-fucokinase (EC 2.7.1.52), encoded by EGW04116.1.
- beta-L-fucose 1-phosphate + GTP + H+ → GDP-beta-L-fucose + diphosphate in the system. GDP-L-fucose pyrophosphorylase (EC 2.7.7.30), encoded by EGW05982.1.
- L-fuconate → 2-dehydro-3-deoxy-L-fuconate + H2O in the system. L-FUCONATE-HYDRATASE-RXN (EC 4.2.1.68), encoded by EGW14386.1.
- N-Acetyl-D-glucosamine ⇌ N-acetyl-beta-D-mannosamine in the system. N-acetyl-D-glucosamine 2-epimerase (EC 5.1.3.8), encoded by EGV94541.1 or EGV92088.1.
- NADP+ + D-sorbitol ⇌ alpha-D-glucopyranose + NADPH + H+ in the system. D-Glucitol:NADP+ 1-oxidoreductase (EC 1.1.1.21), encoded by EGV95094.1 or EGV94590.1 or EGV98808.1 or EGW14051.1 or EGV95095.1 or EGW14052.1 or EGW14053.1.

Genes: EGV97184.1, EGW07805.1, EGW08929.1, EGV92135.1, EGV95080.1, EGW00959.1, EGW02315.1, EGW13771.1, EGV99428.1, EGW01597.1, EGW09867.1, EGW11725.1, EGW15230.1, EGV99236.1, EGV96898.1, EGW13957.1, EGW14817.1, EGV95862.1, EGW14445.1, EGW11143.1, EGV93783.1, EGV93784.1, EGV96489.1, EGW02420.1, EGV96340.1, EGW08711.1, EGW05982.1, EGW04116.1, EGW14386.1, EGV94541.1, EGV92088.1, EGV95094.1, EGV94590.1, EGV98808.1, EGW14051.1, EGV95095.1, EGW14052.1, EGW14053.1, EGW04018.1, EGV98498.1